Path2Models BMID000000141762: Cysteine and methionine metabolism
Organism: Chlorobium phaeobacteroides (strain BS1)
25 reactions and 34 genes.
The model assigns no subsystems; reactions are grouped by the KEGG pathway of their KEGG reaction, so a group may be only a fragment of its pathway. Arrows are two-way because the pipeline did not curate directions.

- H2O + L-cystathionine dizwitterion <=> homocysteine zwitterion + L-serine in the intracellular. L-serine hydro-lyase (adding homocysteine; L-cystathionine-forming) (EC 4.2.1.22), encoded by Cphamn1_2178 or MetaCyc_GHME_664_MONOMER or MetaCyc_GHME_2285_MONOMER. KEGG R01290.
- L-methionine zwitterion + (6S)-5,6,7,8-tetrahydrofolate <=> homocysteine zwitterion + 5-methyltetrahydrofolate(2-) in the intracellular. 5-Methyltetrahydrofolate:L-homocysteine S-methyltransferase (EC 2.1.1.13, 2.1.1.14), encoded by Cphamn1_2093 or MetaCyc_GHME_2145_MONOMER. KEGG R00946.
- S-adenosyl-L-homocysteine + H2O <=> homocysteine zwitterion + adenosine in the intracellular. S-Adenosyl-L-homocysteine hydrolase (EC 3.3.1.1), encoded by Cphamn1_1641 or MetaCyc_GHME_1684_MONOMER. KEGG R00192.
- O-acetyl-L-homoserine zwitterion + hydrogen sulfide <=> homocysteine zwitterion + acetate in the intracellular. O-acetyl-L-homoserine:hydrogen sulfide S-(3-amino-3-carboxypropyl)transferase (EC 2.5.1.49, 4.2.99.10, 4.2.99.8), encoded by Cphamn1_0644 or Cphamn1_0819 or MetaCyc_GHME_666_MONOMER or MetaCyc_GHME_844_MONOMER. KEGG R01287.
- acetate + L-cysteine zwitterion <=> O-acetyl-L-serine zwitterion + hydrogen sulfide in the intracellular. O3-acetyl-L-serine:hydrogen-sulfide 2-amino-2-carboxyethyltransferase (EC 2.5.1.47, 2.5.1.49, 2.5.1.65, 4.2.99.8), encoded by Cphamn1_2233 or MetaCyc_GHME_664_MONOMER or MetaCyc_GHME_2285_MONOMER or MetaCyc_GHME_2230_MONOMER. KEGG R00897.
- CoA + O-acetyl-L-serine zwitterion <=> acetyl-CoA(4-) + L-serine in the intracellular. acetyl-CoA:L-serine O-acetyltransferase (EC 2.3.1.30), encoded by Cphamn1_0921 or MetaCyc_GHME_946_MONOMER. KEGG R00586.
- CoA + O-acetyl-L-homoserine zwitterion <=> acetyl-CoA(4-) + L-homoserine zwitterion in the intracellular. Acetyl-CoA:L-homoserine O-acetyltransferase (EC 2.3.1.31), encoded by Cphamn1_0820 or MetaCyc_GHME_845_MONOMER. KEGG R01776.
- H(+) + NADH(2-) + L-aspartate 4-semialdehyde <=> L-homoserine zwitterion + NAD(+) in the intracellular. L-Homoserine:NAD+ oxidoreductase (EC 1.1.1.3), encoded by Cphamn1_0299. KEGG R01773.
- H(+) + L-aspartate 4-semialdehyde + NADPH <=> L-homoserine zwitterion + NADP(+) in the intracellular. L-homoserine:NADP+ oxidoreductase (EC 1.1.1.3), encoded by Cphamn1_0299 or MetaCyc_GHME_312_MONOMER. KEGG R01775.
- H(+) + 4-phosphonato-L-aspartic acid(2-) + NADPH <=> L-aspartate 4-semialdehyde + NADP(+) + phosphate in the intracellular. L-Aspartate-4-semialdehyde:NADP+ oxidoreductase (phosphorylating) (EC 1.2.1.11), encoded by Cphamn1_2183 or MetaCyc_GHME_2235_MONOMER. KEGG R02291.
- H(+) + S-sulfo-L-cysteine + acetate <=> trioxidosulfanidosulfate(1-) + O-acetyl-L-serine zwitterion in the intracellular. O3-Acetyl-L-serine acetate-lyase (adding hydrogen sulfide) (EC 2.5.1.47, 2.5.1.48), encoded by MetaCyc_GHME_664_MONOMER or MetaCyc_GHME_2285_MONOMER or MetaCyc_GHME_2230_MONOMER. KEGG R03132.
- pyruvate + trioxidosulfanidosulfate(1-) <=> 3-mercaptopyruvate + HSO(3)(-) in the intracellular. 3-Mercaptopyruvate:cyanide sulfurtransferase (EC 2.8.1.2), encoded by Cphamn1_1308. KEGG R03105.
- 2-oxoglutarate + L-cysteine zwitterion <=> 3-mercaptopyruvate + glutamate(1-) in the intracellular. L-cysteine:2-oxoglutarate aminotransferase (EC 2.6.1.1), encoded by Cphamn1_1110. KEGG R00896.
- 2-oxoglutarate + L-cysteine zwitterion <=> 3-mercaptopyruvate + L-glutamate in the intracellular. L-Cysteine:2-oxoglutarate aminotransferase (EC 2.6.1.1, 2.6.1.3), encoded by Cphamn1_1110. KEGG R00895.
- 2-oxoglutarate + L-cysteate(1-) <=> 3-sulfonatopyruvate(2-) + L-glutamate in the intracellular. L-cysteate:2-oxoglutarate aminotransferase (EC 2.6.1.1), encoded by Cphamn1_1110 or MetaCyc_GHME_1303_MONOMER. KEGG R02433.
- 2-oxoglutarate + 3-sulfino-L-alanine <=> 3-sulfinyl-pyruvate + L-glutamate in the intracellular. 3-sulfino-L-alanine:2-oxoglutarate aminotransferase (EC 2.6.1.-, 2.6.1.1), encoded by Cphamn1_1110. KEGG R02619.
- H(+) + thioredoxin + trioxidosulfanidosulfate(1-) + O-acetyl-L-homoserine zwitterion <=> homocysteine zwitterion + thioredoxin disulfide + acetate + HSO(3)(-) in the intracellular. O-acetyl-L-homoserine acetate-lyase (L-homocysteine forming) (EC 2.5.1.49), encoded by Cphamn1_0644 or Cphamn1_0819. KEGG R02026.
- H(+) + S-adenosyl-L-homocysteine + L-methionine zwitterion <=> homocysteine zwitterion + S-adenosyl-L-methionine in the intracellular. S-Adenosyl-L-methionine:L-homocysteine S-methyltransferase (EC 2.1.1.-, 2.1.1.10), encoded by Cphamn1_2093. KEGG R00650.
- H2O + ATP + L-methionine zwitterion <=> diphosphate(3-) + S-adenosyl-L-methionine + phosphate in the intracellular. ATP:L-methionine S-adenosyltransferase (EC 2.5.1.6), encoded by Cphamn1_1640 or Cphamn1_1822 or MetaCyc_GHME_1683_MONOMER or MetaCyc_GHME_1871_MONOMER. KEGG R00177.
- H(+) + a DNA 5-methylcytosine + S-adenosyl-L-homocysteine <=> DNA-Cytosines + S-adenosyl-L-methionine in the intracellular. S-Adenosyl-L-methionine:DNA (cytosine-5-)-methyltransferase (EC 2.1.1.37), encoded by Cphamn1_1413 or MetaCyc_GHME_1450_MONOMER. KEGG R04858.
- homocysteine zwitterion + betaine <=> N,N-dimethylglycine zwitterion + L-methionine zwitterion in the intracellular. Trimethylaminoacetate:L-homosysteine S-methyltransferase (EC 2.1.1.5), encoded by Cphamn1_2093. KEGG R02821.
- homocysteine zwitterion + 5-methyltetrahydropteroyltri-L-glutamate(4-) <=> tetrahydropteroyltri-L-glutamate(4-) + L-methionine zwitterion in the intracellular. 5-Methyltetrahydropteroyltri-L-glutamate:L-homocysteine S-methyltransferase (EC 2.1.1.14), encoded by Cphamn1_2093. KEGG R04405.
- ATP + L-aspartate(1-) <=> 4-phosphonato-L-aspartic acid(2-) + ADP in the intracellular. ATP:L-aspartate 4-phosphotransferase (EC 2.7.2.4), encoded by Cphamn1_0299 or Cphamn1_2445 or MetaCyc_GHME_2498_MONOMER. KEGG R00480.
- S-methyl-5-thio-alpha-D-ribose 1-phosphate(2-) <=> S-methyl-5-thio-D-ribulose 1-phosphate(2-) in the intracellular. 5-Methylthio-5-deoxy-D-ribose-1-phosphate ketol-isomerase (EC 5.3.1.23), encoded by Cphamn1_1783 or MetaCyc_GHME_1828_MONOMER. KEGG R04420.
- H2O + L-cystathionine dizwitterion <=> NH4(+) + 2-oxobutanoate + L-cysteine zwitterion in the intracellular. L-cystathionine cysteine-lyase (deaminating; 2-oxobutanoate-forming) (EC 4.4.1.1), encoded by MetaCyc_GHME_2285_MONOMER. KEGG R01001.